Butanoate Metabolism in Mus musculus
Subsystem of Mus musculus (cnapy-org/metabolic-pathway-maps), a genome-scale metabolic model of Mus musculus. It holds 3 reactions and 9 genes.

reaction | equation | compartment | EC | gene rule | PMID
Acyl-CoA dehydrogenase (butanoyl-CoA), mitochondrial | Butanoyl-CoA + FAD -> Crotonoyl-CoA + FADH2 | mitochondria | 1.3.3.6, 1.3.8.1, 1.3.8.7 | Acad8 or Acadm or Acadsb or Acad10 or Acads or Acad11 or Acad9 | -
3-hydroxybutyryl-CoA dehydratase, mitochondrial | Crotonoyl-CoA + H2O <-> (R)-3-Hydroxybutyryl-CoA | mitochondria | 4.2.1.55 | Echdc2 | -
3-Hydroxybutanoate:NAD+ oxidoreductase, mitochondria | (R)-3-Hydroxybutanoate + NAD+ <-> Acetoacetate + H+ + NADH | mitochondria | 1.1.1.30 | Bdh1 or Bdh1 or Bdh1 | -

Genes: Echdc2, Acad8, Acadm, Acadsb, Acad10, Acads, Acad11, Acad9, Bdh1